One subsystem of Model Exported from COBRA Toolbox (emilpaulitz/PCM), a genome-scale metabolic model of an organism or community that the file does not name: 7 reactions and 7 genes.

1. APS reductase, EC 1.8.4.9
   2 Glutathione + Adenosine 5-phosphosulfate => Adenosine 5-monophosphate + 2 H+, proton + Sulfite + Glutathione disulfide  (chloroplast)
   Genes: ATTsu_0_1G55180

2. ATP sulfurylase, EC 2.7.7.4
   Adenosine 5-triphosphate + H+, proton + Sulfate => Diphosphate, Pyrophosphate + Adenosine 5-phosphosulfate  (chloroplast)
   Genes: ATTsu_0_3G32160

3. APS reductase, EC 1.8.4.9
   2 Glutathione + Adenosine 5-phosphosulfate => Adenosine 5-monophosphate + 2 H+, proton + Sulfite + Glutathione disulfide  (chloroplast)
   Genes: ATTsu_0_4G14820

4. ATP sulfurylase, EC 2.7.7.4
   Adenosine 5-triphosphate + H+, proton + Sulfate => Diphosphate, Pyrophosphate + Adenosine 5-phosphosulfate  (chloroplast)
   Genes: ATTsu_0_4G21970

5. APS reductase, EC 1.8.4.9
   2 Glutathione + Adenosine 5-phosphosulfate => Adenosine 5-monophosphate + 2 H+, proton + Sulfite + Glutathione disulfide  (chloroplast)
   Genes: ATTsu_0_4G29270

6. ATP sulfurylase, EC 2.7.7.4
   Adenosine 5-triphosphate + H+, proton + Sulfate => Diphosphate, Pyrophosphate + Adenosine 5-phosphosulfate  (chloroplast)
   Genes: ATTsu_0_5G43160

7. SO3 reductase, EC 1.8.7.1
   7 H+, proton + Sulfite + 6 Reduced ferredoxin => 3 H2O, water + 6 Oxidized ferredoxin + Hydrosulfide  (chloroplast)
   Genes: ATTsu_0_5G13470

Subsystem: MetaCyc:assimilatory sulfate reduction II